One subsystem of AGORA2 Streptococcus mutans TCI 145, a genome-scale metabolic model of Streptococcus mutans TCI 145, version 2.01: 15 reactions and 12 genes.

1. S-Adenosyl-L-methionine:zymosterol C-methyltransferase
   S-Adenosyl-L-methionine + zymosterol <-> S-Adenosyl-L-homocysteine + Fecosterol + H+  (cytosol)
   Genes: K7A_RS0104195 or I6L88_RS04600 [WP_002264319.1]

2. S-Adenosyl-L-methionine: Cycloartenol Methyltransferase
   S-Adenosyl-L-methionine + Cycloartenol <-> 24-Methylenecycloartanol + S-Adenosyl-L-homocysteine + H+  (cytosol)
   Genes: I6L88_RS04600 [WP_002264319.1] or K7A_RS0104195

3. hydroxycinnamoyl-CoA:anthocyanidin 3,5-diglucoside 5-O-glucoside-6-O-hydroxycinnamoyltransferase
   Caffeoyl-CoA + Pelargonidin 3,5-di-beta-D-glucoside <-> CoA + H+ + Pelargonidin 3-glucoside 5-caffeoylglucoside  (cytosol)
   Genes: K7A_RS0107235

4. hydroxycinnamoyl-CoA:anthocyanidin 3,5-diglucoside 5-O-glucoside-6-O-hydroxycinnamoyltransferase
   Caffeoyl-CoA + Delphinidin 3,5-diglucoside <-> CoA + Delphinidin 3-glucoside 5-caffoyl-glucoside + H+  (cytosol)
   Genes: K7A_RS0107235

5. hydroxycinnamoyl-CoA:anthocyanidin 3,5-diglucoside 5-O-glucoside-6-O-hydroxycinnamoyltransferase
   4-coumaroyl-CoA(4-) + Pelargonidin 3,5-di-beta-D-glucoside <-> Pelargonidin 3-O-beta-D-glucoside 5-O-(6-coumaroyl-beta-D-glucoside) + CoA  (cytosol)
   Genes: K7A_RS0107235

6. hydroxycinnamoyl-CoA:anthocyanidin 3,5-diglucoside 5-O-glucoside-6-O-hydroxycinnamoyltransferase
   4-coumaroyl-CoA(4-) + Delphinidin 3,5-diglucoside <-> Delphinidin 3-O-beta-D-glucoside 5-O-(6-coumaroyl-beta-D-glucoside) + CoA  (cytosol)
   Genes: K7A_RS0107235

7. hydroxycinnamoyl-CoA:anthocyanidin 3,5-diglucoside 5-O-glucoside-6-O-hydroxycinnamoyltransferase
   Caffeoyl-CoA + Cyanin <-> Cyanidin 3-glucoside 5-caffeoylglucoside + CoA + H+  (cytosol)
   Genes: K7A_RS0107235

8. hydroxycinnamoyl-CoA:anthocyanidin 3,5-diglucoside 5-O-glucoside-6-O-hydroxycinnamoyltransferase
   4-coumaroyl-CoA(4-) + Cyanin <-> Cyanidin 3-O-beta-D-glucoside 5-O-(6-coumaroyl-beta-D-glucoside) + CoA  (cytosol)
   Genes: K7A_RS0107235

9. (R)-mandelate:NAD+ 2-oxidoreductase
   NAD+ + (R)-Mandelate <-> Benzoylformate + H+ + NADH  (cytosol)
   Genes: K7A_RS0104390 or I6L88_RS04405 [WP_002263802.1]

10. (R)-(+)-Citronellal:NAD+ Oxidoreductase
   H2O + NAD+ + (R)-(+)-Citronellal <-> Citronellate + 2 H+ + NADH  (cytosol)
   Genes: K7A_RS0104390 or I6L88_RS04405 [WP_002263802.1]

11. (S)-(-)-Citronellal:NAD+ Oxidoreductase
   H2O + NAD+ + (S)-3,7-Dimethyloct-6-enal <-> Citronellate + 2 H+ + NADH  (cytosol)
   Genes: K7A_RS0104390 or I6L88_RS04405 [WP_002263802.1]

12. thiomorpholine-3-carboxylate:NADP+ 5,6-oxidoreductase
   NADP+ + Thiomorpholine 3-carboxylate <-> 3,4-Dehydrothiomorpholine-3-carboxylate + H+ + NADPH  (cytosol)
   Genes: WP_002269739.1 or I6L88_RS03975 [WP_002262251.1] or I6L88_RS09460 [WP_002263481.1]

13. thiomorpholine-3-carboxylate:NAD+ 5,6-oxidoreductase
   NAD+ + Thiomorpholine 3-carboxylate <-> 3,4-Dehydrothiomorpholine-3-carboxylate + H+ + NADH  (cytosol)
   Genes: WP_002269739.1 or I6L88_RS09460 [WP_002263481.1] or I6L88_RS03975 [WP_002262251.1]

14. violaxanthin-neoxanthin isomerase (epoxide-opening)
   Violaxanthin <-> Neoxanthin  (cytosol)
   Genes: WP_014677986.1 or K7A_RS0102670 or WP_019321881.1 or WP_002266085.1

15. violaxanthin-neoxanthin isomerase (epoxide-opening)
   9-cis-Neoxanthin <-> 9-cis-Violaxanthin  (cytosol)
   Genes: WP_002266085.1 or WP_019321881.1 or K7A_RS0102670 or WP_014677986.1

Subsystem: Flavonoid, isoflavonoid, and polyphenol metabolism